YK0001 (franciscozorrilla/melanie_screen_GEMs): Butanoate metabolism
Organism: an organism or community that the file does not name
6 reactions and 3 genes.
The model file names no subsystems; reactions are grouped by the subsystem or pathway that their identifiers have in BiGG, VMH, KEGG or MetaCyc, so a group may be only a fragment of its pathway.

1. R R  butanediol dehydrogenase (BTDD_RR), EC 1.1.1.4
   NAD+ + R R 2 3 Butanediol <=> H+ + NADH + R Acetoin  (cytosol)
   Genes: NZ_CP059048_1_844

2. Acetoin dehydrogenase (ACTD), EC 1.1.1.303
   NAD+ + R Acetoin => H+ + NADH + Diacetyl  (cytosol)
   Genes: NZ_CP059048_1_845

3. Acetoin dehydrogenase (ACTDa)
   NADP+ + R Acetoin => H+ + NADPH + Diacetyl  (cytosol)
   Genes: NZ_CP059048_1_845

4. Butyrate kinase (BUTKr), EC 2.7.2.7
   ATP + Butyrate (n-C4:0) => ADP + Butanoyl phosphate  (cytosol)

5. Phosphate butyryltransferase (PBUTT), EC 2.3.1.19
   Butanoyl-CoA + Phosphate <=> CoA + Butanoyl phosphate  (cytosol)
   Genes: NZ_CP059048_1_1677

6. HCO3 equilibration reaction (HCO3E), EC 4.2.1.1
   CO2 + H2O <=> H+ + Bicarbonate  (cytosol)
   Genes: none (spontaneous)

Genes: NZ_CP059048_1_845, NZ_CP059048_1_844, NZ_CP059048_1_1677